One subsystem of Lactobacillus plantarum strain CLP0611 (Tjmoutinho/Lactobacillus), a genome-scale metabolic model of Lactiplantibacillus plantarum: 3 reactions and 1 gene.
The model file names no subsystems; reactions are grouped by the subsystem or pathway that their identifiers have in BiGG, VMH, KEGG or MetaCyc, so a group may be only a fragment of its pathway.

- S-Adenosyl-L-methionine + Cycloartenol ⇌ S-Adenosyl-homocysteine + H+ + 24-Methylenecycloartanol in the cytosol. rxn07312 (EC 2.1.1.41), encoded by 1590_._386_._peg_._1530.
- S-Adenosyl-L-methionine + Zymosterol ⇌ S-Adenosyl-homocysteine + H+ + Fecosterol in the cytosol. S-Adenosyl-L-methionine:zymosterol C-methyltransferase (EC 2.1.1.41), encoded by 1590_._386_._peg_._1530.
- Lanosterol → Squalene 2,3-oxide in the cytosol. (S)-2,3-Epoxysqualene mutase (cyclizing, lanosterol-forming) (EC 5.4.99.7), no gene assigned.

Subsystem: Steroid biosynthesis